XR_LR (itsamit/BovineGut), a genome-scale metabolic model of an organism or community that the file does not name: subsystems with one or two reactions
The model file names no subsystems; reactions are grouped by the subsystem or pathway that their identifiers have in BiGG, VMH, KEGG or MetaCyc, so a group may be only a fragment of its pathway.

Biosynthesis of siderophore group nonribosomal peptides
- Isochorismate + H2O => Pyruvate + 2,3-Dihydroxy-2,3-dihydrobenzoate in the c0lr. Isochorismate pyruvate-hydrolase (EC 3.3.2.1), encoded by fig|6666666.1104740.peg.1889 or fig|6666666.1104740.peg.2172.

S-adenosyl-L-methionine cycle I
- S-Ribosylhomocysteine => Homocysteine + 4-5-dihydroxy-2-3-pentanedione in the c0lr. S ribosylhomocysteine lyase (EC 4.4.1.21), encoded by fig|6666666.1104740.peg.2068.
- S-Ribosylhomocysteine => Homocysteine + 4-5-dihydroxy-2-3-pentanedione in the c0pr. S ribosylhomocysteine lyase (EC 4.4.1.21), encoded by fig|6666666.670881.peg.123.

superpathway of purines degradation in plants
- Guanosine + H2O + H+ <=> NH3 + Xanthosine in the c0lr. Guanosine aminohydrolase (EC 3.5.4.15), encoded by fig|6666666.1104740.peg.2017.
- Guanosine + H2O + H+ <=> NH3 + Xanthosine in the c0pr. Guanosine aminohydrolase (EC 3.5.4.15), encoded by fig|6666666.670881.peg.490.

(aminomethyl)phosphonate degradation
- H2O + PPi <=> 2 Phosphate + H+ in the c0lr. diphosphate phosphohydrolase (EC 3.6.1.1), encoded by fig|6666666.1104740.peg.1315.

Phosphonate and phosphinate metabolism
- Ciliatine + CTP <=> CMPciliatine + PPi + H+ in the c0lr. CTP:ethanolamine-phosphate cytidylyltransferase (EC 2.7.7.14), encoded by fig|6666666.1104740.peg.1073.
- Ciliatine + CTP <=> CMPciliatine + PPi + H+ in the c0pr. CTP:ethanolamine-phosphate cytidylyltransferase (EC 2.7.7.14), encoded by fig|6666666.670881.peg.2664.

pyruvate fermentation to opines
- beta-Alanopine + H2O + NAD <=> NADH + Pyruvate + H+ + beta-Alanine in the c0lr. N D 1 carboxyethyl beta alanine NAD plus oxidoreductase beta alanine forming (EC 1.5.1.26), encoded by fig|6666666.1104740.peg.1174.
- beta-Alanopine + H2O + NAD <=> beta-Alanine + NADH + Pyruvate + H+ in the c0pr. N D 1 carboxyethyl beta alanine NAD plus oxidoreductase beta alanine forming (EC 1.5.1.26), encoded by fig|6666666.670881.peg.1348.

L-proline biosynthesis II (from arginine)
- Citrulline + H2O + 2 H+ <=> CO2 + NH3 + Ornithine in the c0lr. L-Citrulline N5-carbamoyldihydrolase (EC 3.5.1.20), encoded by fig|6666666.1104740.peg.103.

poly(ribitol phosphate) wall teichoic acid biosynthesis I (B. subtilis)
- UDP-N-acetyl-D-mannosamine + Undecaprenyl diphospho N-acetyl-glucosamine <=> N-Acetyl-beta-D-mannosaminyl-1,4-N-acetyl-D- glucosaminyldiphosphoundecaprenol + UDP in the c0lr. UDP N acetyl D mannosamine N acetyl beta D glucosaminyldiphosphoundecaprenol beta 1 4 N acetylmannosaminyltransferase (EC 2.4.1.187), encoded by fig|6666666.1104740.peg.486.
- UDP-N-acetyl-D-mannosamine + Undecaprenyl diphospho N-acetyl-glucosamine <=> UDP + N-Acetyl-beta-D-mannosaminyl-1,4-N-acetyl-D- glucosaminyldiphosphoundecaprenol in the c0pr. UDP-N-acetyl-D-mannosamine:N-acetyl-beta-D-glucosaminyldiphosphoundecaprenol beta-1,4-N-acetylmannosaminyltransferase (EC 2.4.1.187), no gene assigned.

fructan biosynthesis
- 2 Sucrose <=> 1F-beta-D-Fructosylsucrose + D-Glucose in the c0lr. sucrose sucrose 1 beta D fructosyltransferase (EC 2.4.1.99), encoded by fig|6666666.1104740.peg.1708.

glycerol degradation I
- Glycerol [c0lr] <=> Glycerol [extracellular space]. glycerol transport in/out via diffusion reversible, encoded by fig|6666666.1104740.peg.1525 or fig|6666666.1104740.peg.938.

citrate lyase activation
- ATP + Dephospho-CoA <=> 2'-(5''-triphosphoribosyl)-3'-dephospho-CoA + Adenine in the c0lr. ATP 3 dephospho CoA 5 triphosphoribosyltransferase (EC 2.4.2.52, 2.7.8.25), encoded by fig|6666666.1104740.peg.1407.
- ATP + Dephospho-CoA <=> 2'-(5''-triphosphoribosyl)-3'-dephospho-CoA + Adenine in the c0pr. ATP 3 dephospho CoA 5 triphosphoribosyltransferase (EC 2.4.2.52, 2.7.8.25), encoded by fig|6666666.670881.peg.2380.

Clavulanic acid biosynthesis
- L-Arginine + Glyceraldehyde3-phosphate <=> L-N2-(2-Carboxyethyl)arginine + Phosphate + H+ in the c0lr. rxn03762 (EC 2.5.1.66), encoded by fig|6666666.1104740.peg.248 or fig|6666666.1104740.peg.1210.
- L-Arginine + Glyceraldehyde3-phosphate <=> L-N2-(2-Carboxyethyl)arginine + Phosphate + H+ in the c0pr. rxn03762 (EC 2.5.1.66), encoded by fig|6666666.670881.peg.3065.

Synthesis and degradation of ketone bodies
- Acetoacetyl-CoA + H2O + Acetyl-CoA => HMG-CoA + CoA + H+ in the c0lr. acetyl CoA acetoacetyl CoA C acetyltransferase thioester hydrolysing carboxymethyl forming (EC 2.3.3.10, 4.1.3.5), encoded by fig|6666666.1104740.peg.1098.

succinoglycan biosynthesis
- UDP-galactose + Undecaprenylphosphate <=> alpha-D-Galactosyl-diphosphoundecaprenol + UMP in the c0lr. UDP galactose:undecaprenyl-phosphate galactose phosphotransferase (EC 2.7.8.6), encoded by fig|6666666.1104740.peg.1378.
- UDP-galactose + Undecaprenylphosphate <=> alpha-D-Galactosyl-diphosphoundecaprenol + UMP in the c0pr. UDP galactose:undecaprenyl-phosphate galactose phosphotransferase (EC 2.7.8.6), encoded by fig|6666666.670881.peg.1453.

rubber biosynthesis
- Farnesyldiphosphate + Isopentenyldiphosphate => trans,trans,cis-Geranylgeranyl diphosphate + PPi + H+ in the c0lr. Farnesyl diphosphate Isopentenyl diphosphate farnesyl cistransferase (EC 2.5.1.-), encoded by fig|6666666.1104740.peg.1239.
- Isopentenyldiphosphate + Farnesyldiphosphate => trans,trans,cis-Geranylgeranyl diphosphate + PPi + H+ in the c0pr. Farnesyl diphosphate Isopentenyl diphosphate farnesyl cistransferase (EC 2.5.1.-), encoded by fig|6666666.670881.peg.2392.

glycerol degradation V
- Phosphoenolpyruvate + Glycerone <=> Pyruvate + Glycerone-phosphate in the c0lr. Phosphoenolpyruvate:glycerone phosphotransferase (EC 2.7.1.121), encoded by fig|6666666.1104740.peg.1526 or fig|6666666.1104740.peg.1526 or fig|6666666.1104740.peg.1527 or fig|6666666.1104740.peg.1528 or fig|6666666.1104740.peg.1529.

Fatty Acid Degradation
- 1-Alcohol + NAD <=> RCHO + NADH + H+ in the c0lr. primary_alcohol:NAD+ oxidoreductase (EC 1.1.1.1, 1.1.1.71), encoded by fig|6666666.1104740.peg.721 or fig|6666666.1104740.peg.1872 or fig|6666666.1104740.peg.1532.
- 2 Acetyl-CoA => CoA + Acetoacetyl-CoA in the c0lr. Acetyl-CoA:acetyl-CoA C-acetyltransferase (EC 2.3.1.9), encoded by unknown gene.

heterolactic fermentation
- 6-Phospho-D-gluconate + NAD <=> NADH + CO2 + D-Ribulose5-phosphate in the c0lr. rxn11040 (EC 1.1.1.343, 1.1.1.44), encoded by fig|6666666.1104740.peg.2214.

ATP biosynthesis
- ADP + Phosphate <=> H2O + ATP + 3 H+ in the c0lr. F1 ATPase (EC 3.6.3.14, 7.1.2.2), encoded by (fig|6666666.1104740.peg.1403) and unknown gene and (fig|6666666.1104740.peg.1402) and (fig|6666666.1104740.peg.1399) and unknown genes and (fig|6666666.1104740.peg.1400) and (fig|6666666.1104740.peg.1401) and unknown gene.
- ADP [c0pr] + Phosphate [c0pr] + 4 H+ [extracellular space] => H2O [c0pr] + ATP [c0pr] + 3 H+ [c0pr]. F1 ATPase (EC 3.6.3.14, 7.1.2.2), encoded by unknown genes and fig|6666666.670881.peg.1261 and fig|6666666.670881.peg.1267 and unknown gene and fig|6666666.670881.peg.1265 and fig|6666666.670881.peg.1266 and fig|6666666.670881.peg.1260 and fig|6666666.670881.peg.1259. Closed in the default model.

Caprolactam degradation
- Cyclohexanamine + H2O + O2 <=> Cyclohexanone + NH3 + H2O2 in the c0lr. Cyclohexylamine:oxygen oxidoreductase (deaminating) (EC 1.4.3.12), encoded by fig|6666666.1104740.peg.754.
- Cyclohexanamine + H2O + O2 <=> Cyclohexanone + NH3 + H2O2 in the c0pr. Cyclohexylamine:oxygen oxidoreductase (deaminating) (EC 1.4.3.12), encoded by fig|6666666.670881.peg.2099.

superpathway of methylglyoxal degradation
- D-Lactate + Ubiquinone-8 => Pyruvate + Ubiquinol-8 in the c0lr. D-lactate dehydrogenase (EC 1.1.-.-, 1.1.2.4, 1.1.5.-), encoded by fig|6666666.1104740.peg.813.

dibenzothiophene desulfurization
- 2'-Hydroxybiphenyl-2-sulfinate + H2O <=> 2-Biphenylol + Sulfite in the c0lr. 2'-hydroxybiphenyl-2-sulfinate sulfohydrolase (EC 3.13.1.3), encoded by fig|6666666.1104740.peg.168.

lactose degradation II
- 3-Ketolactose + H2O <=> 3-Keto-beta-D-galactose + beta-D-Glucose in the c0lr. 3-Ketolactose galactohydrolase (EC 3.2.1.23), encoded by fig|6666666.1104740.peg.1505.
- 3-Ketolactose + H2O <=> 3-Keto-beta-D-galactose + beta-D-Glucose in the c0pr. 3-Ketolactose galactohydrolase (EC 3.2.1.23), encoded by fig|6666666.670881.peg.1600 or fig|6666666.670881.peg.78 or fig|6666666.670881.peg.1651 or fig|6666666.670881.peg.2892 or fig|6666666.670881.peg.1140 or fig|6666666.670881.peg.713 or fig|6666666.670881.peg.714 or fig|6666666.670881.peg.2010 or fig|6666666.670881.peg.1679 or fig|6666666.670881.peg.1545.

Carotenoid biosynthesis
- Violaxanthin <=> Neoxanthin in the c0lr. violaxanthin-neoxanthin isomerase (epoxide-opening) (EC 5.3.99.9), encoded by fig|6666666.1104740.peg.1552 or fig|6666666.1104740.peg.794 or fig|6666666.1104740.peg.1808 or fig|6666666.1104740.peg.1416 or fig|6666666.1104740.peg.498.
- 9'-cis-Neoxanthin <=> 9-cis-Violaxanthin in the c0lr. violaxanthin neoxanthin isomerase epoxide opening (EC 5.3.99.9), encoded by fig|6666666.1104740.peg.1808 or fig|6666666.1104740.peg.794 or fig|6666666.1104740.peg.498 or fig|6666666.1104740.peg.1416 or fig|6666666.1104740.peg.1552.

Metabolism of xenobiotics by cytochrome P450
- Chloral hydrate + NADH + H+ <=> Trichloroethanol + H2O + NAD in the c0lr. Trichloroethanol:NAD+ oxidoreductase (EC 1.1.1.1), encoded by fig|6666666.1104740.peg.1872 or fig|6666666.1104740.peg.721 or fig|6666666.1104740.peg.1532.

L-lysine biosynthesis V
- N2-Acetyl-L-aminoadipyl-delta-phosphate + NADPH + H+ => N2-Acetyl-L-aminoadipate semialdehyde + NADP + Phosphate in the c0lr. rxn04658 (EC 1.2.1.-), encoded by fig|6666666.1104740.peg.1033.
- N2-Acetyl-L-aminoadipyl-delta-phosphate + NADPH + H+ => N2-Acetyl-L-aminoadipate semialdehyde + NADP + Phosphate in the c0pr. rxn04658 (EC 1.2.1.-), encoded by fig|6666666.670881.peg.47.

Sesquiterpenoid and triterpenoid biosynthesis
- Farnesyldiphosphate <=> alpha-Farnesene + PPi + H+ in the c0lr. 2E 6E farnesyl diphosphate lyase 3E 6E alpha farnesene forming (EC 4.2.3.46), encoded by fig|6666666.1104740.peg.1744.
- Farnesyldiphosphate <=> alpha-Farnesene + PPi + H+ in the c0pr. 2E 6E farnesyl diphosphate lyase 3E 6E alpha farnesene forming (EC 4.2.3.46), encoded by fig|6666666.670881.peg.558.

Styrene degradation
- Acrylamide + H2O => Acrylate + NH3 in the c0lr. AMID5 (EC 3.5.1.4), encoded by fig|6666666.1104740.peg.418.

C5-Branched dibasic acid metabolism
- CO2 + 2-Oxobutyrate <=> Methyloxaloacetate + H+ in the c0lr. methyloxaloacetate carboxy lyase 2 oxobutanoate forming (EC 4.1.1.3), encoded by fig|6666666.1104740.peg.1286.

Tyrosine metabolism
- 3,4-Dihydroxyphenylethyleneglycol + NAD <=> 3,4-Dihydroxymandelaldehyde + NADH + H+ in the c0lr. 3,4-Dihydroxyphenylethyleneglycol:NAD+ oxidoreductase (EC 1.1.1.1), encoded by fig|6666666.1104740.peg.1872 or fig|6666666.1104740.peg.721 or fig|6666666.1104740.peg.1532.
- Tyramine + S-Adenosyl-L-methionine <=> N-Methyltyramine + S-Adenosyl-homocysteine + H+ in the c0pr. S-Adenosyl-L-methionine:tyramine N-methyltransferase (EC 2.1.1.27), encoded by fig|6666666.670881.peg.1148.

sedoheptulose bisphosphate bypass
- ATP + Sedoheptulose7-phosphate <=> ADP + H+ + Sedoheptulose 1,7-bisphosphate in the c0lr. ATP:Sedoheptulose 7-phosphate 1-phosphotransferase (EC 2.7.1.11), encoded by fig|6666666.1104740.peg.810 or fig|6666666.1104740.peg.1838 or fig|6666666.1104740.peg.1724.
- ATP + Sedoheptulose7-phosphate <=> ADP + H+ + Sedoheptulose 1,7-bisphosphate in the c0pr. ATP:Sedoheptulose 7-phosphate 1-phosphotransferase (EC 2.7.1.11), encoded by fig|6666666.670881.peg.1269 or fig|6666666.670881.peg.2978 or fig|6666666.670881.peg.2977.

pentose phosphate pathway (oxidative branch) I
- NADP + D-glucose-6-phosphate <=> NADPH + H+ + 6-phospho-D-glucono-1-5-lactone in the c0lr. D glucose 6 phosphate NADP plus 1 oxidoreductase (EC 1.1.1.363, 1.1.1.49), encoded by fig|6666666.1104740.peg.1452.

2'-deoxymugineic acid phytosiderophore biosynthesis
- 3 S-Adenosyl-L-methionine <=> Nicotianamine + 4 H+ + 3 5-Methylthioadenosine in the c0lr. S adenosyl L methionine S adenosyl L methionine 3 amino 3 carboxypropyltransferase (EC 2.5.1.43), encoded by fig|6666666.1104740.peg.563.
- 3 S-Adenosyl-L-methionine <=> Nicotianamine + 4 H+ + 3 5-Methylthioadenosine in the c0pr. S adenosyl L methionine S adenosyl L methionine 3 amino 3 carboxypropyltransferase (EC 2.5.1.43), encoded by fig|6666666.670881.peg.2916.

superpathway of pentose and pentitol degradation
- D-Arabinonate <=> 2-Dehydro-3-deoxy-D-xylonate + H2O in the c0lr. D-Arabinonate hydro-lyase (EC 4.2.1.5), encoded by fig|6666666.1104740.peg.1641.

L-leucine degradation I
- CoA + NAD + 4MOP => Isovaleryl-CoA + NADH + CO2 in the c0lr. 4 methyl 2 oxopentanoate NAD plus oxidoreductase CoA mehtylpropanoylating (EC 1.2.1.25), encoded by unknown gene.
- 4MOP + CoA + NAD => Isovaleryl-CoA + CO2 + NADH in the c0pr. 4 methyl 2 oxopentanoate NAD plus oxidoreductase CoA mehtylpropanoylating (EC 1.2.1.25), encoded by unknown gene.

enterobacterial common antigen biosynthesis
- Undecaprenylphosphate + UDP-N-acetylglucosamine => Undecaprenyl diphospho N-acetyl-glucosamine + UMP in the c0lr. UDP N acetyl D glucosamine undecaprenyl phosphate N acetyl D glucosamine phosphotransferase (EC 2.7.8.33), encoded by unknown gene.
- UDP-N-acetylglucosamine + Undecaprenylphosphate <=> Undecaprenyl diphospho N-acetyl-glucosamine + UMP in the c0pr. UDP N acetyl D glucosamine undecaprenyl phosphate N acetyl D glucosamine phosphotransferase (EC 2.7.8.33), encoded by fig|6666666.670881.peg.110.

L-isoleucine degradation I
- CoA + 3MOP + NAD => 2-Methylbutyryl-CoA + NADH + CO2 in the c0lr. S 3 methyl 2 oxopentanoate NAD plus 2 oxidoreductase CoA methylbutanoylating (EC 1.2.1.-, 1.2.1.25), encoded by unknown gene.
- 3MOP + NAD + CoA => NADH + 2-Methylbutyryl-CoA + CO2 in the c0pr. S 3 methyl 2 oxopentanoate NAD plus 2 oxidoreductase CoA methylbutanoylating (EC 1.2.1.-, 1.2.1.25), encoded by unknown gene.

superpathway of branched chain amino acid biosynthesis
- NADP + (2R)-2,3-dihydroxy-3-methylbutanoate <=> (2S)-2-hydroxy-2-methyl-3-oxobutanoate + NADPH + H+ in the c0lr. (R)-2,3-Dihydroxy-3-methylbutanoate:NADP+ oxidoreductase (isomerizing) (EC 1.1.1.86), no gene assigned.
- 2-Aceto-2-hydroxybutanoate + H+ + NADPH => 2,3-Dihydroxy-3-methylvalerate + NADP in the c0pr. ketol-acid reductoisomerase (2-Acetolactate) (EC 1.1.1.86), encoded by unknown gene.

Tropane, piperidine and pyridine alkaloid biosynthesis
- 2 Putrescine <=> Homospermidine + NH3 in the c0lr. Putrescine:putrescine 4-aminobutyltransferase (ammonia-forming) (EC 2.5.1.44), no gene assigned.

superpathway of (Kdo)2-lipid A biosynthesis
- D-Arabinose5-phosphate <=> D-Ribulose5-phosphate in the c0pr. D arabinose 5 phosphate aldose ketose isomerase (EC 5.3.1.13), encoded by fig|6666666.670881.peg.1359.

Ethylbenzene degradation
- 2-Hydroxy-6-oxo-octa-2,4-dienoate + H2O <=> Propionate + Oxopent-4-enoate + H+ in the c0pr. 2-Hydroxy-6-oxo-octa-2,4-dienoate acylhydrolase (EC 3.7.1.-), encoded by fig|6666666.670881.peg.1149.

Biosynthesis of 12-, 14- and 16-membered macrolides
- dTDP-D-desosamine + 10-Deoxymethynolide <=> dTDP + YC-17 in the c0pr. dTDP 3 dimethylamino 3 4 6 trideoxy alpha D glucopyranose 10 deoxymethynolide 3 dimethylamino 4 6 dideoxy alpha D glucosyltransferase (EC 2.4.1.277), encoded by fig|6666666.670881.peg.1815.
- Narbonolide + dTDP-D-desosamine <=> Narbomycin + dTDP in the c0pr. dTDP 3 dimethylamino 3 4 6 trideoxy alpha D glucopyranose narbonolide 3 dimethylamino 4 6 dideoxy alpha D glucosyltransferase (EC 2.4.1.277), encoded by fig|6666666.670881.peg.1815.

2-deoxy-D-glucose 6-phosphate degradation
- 2-Deoxy-D-gluconate + NAD <=> 3-Dehydro-2-deoxy-D-gluconate + NADH + H+ in the c0pr. 2-deoxy-D-gluconate 3-dehydrogenase (EC 1.1.1.125), encoded by fig|6666666.670881.peg.2410.

1,3-propanediol biosynthesis (engineered)
- D-Glucose [extracellular space] + H+ [extracellular space] <=> D-Glucose [c0pr] + H+ [c0pr]. D-glucose transport in via proton symport, encoded by fig|6666666.670881.peg.2163.

Arachidonic acid metabolism
- 2 GSH + 15(S)-HPETE <=> Oxidized glutathione + 15(S)-HETE + H2O in the c0pr. Glutathione: 15-HPETE oxidoreductase (EC 1.11.1.9), encoded by fig|6666666.670881.peg.1416 or fig|6666666.670881.peg.2912.
- 5(S)-HPETE + 2 GSH <=> 5-HETE + H2O + Oxidized glutathione in the c0pr. Glutathione: 5-HPETE oxidoreductase (EC 1.11.1.9), encoded by fig|6666666.670881.peg.1416 or fig|6666666.670881.peg.2912.

Lipoic acid metabolism
- Lipoate + ATP <=> Lipoyl-AMP + PPi in the c0pr. ATP:lipoate adenylyltransferase (EC 2.7.7.63), encoded by fig|6666666.670881.peg.2160.

Indole alkaloid biosynthesis
- 16-Methoxy-2,3-dihydro-3-hydroxytabersonine + S-Adenosyl-L-methionine <=> Deacetoxyvindoline + S-Adenosyl-homocysteine + H+ in the c0pr. S Adenosyl L methionine 16 methoxy 2 3 dihydro 3 hydroxytabersonine N methyltransferase (EC 2.1.1.99), encoded by fig|6666666.670881.peg.2566.

DDT degradation
- 6-Oxo-2-hydroxy-7-(4'-chlorophenyl)-3,8,8-trichloroocta-2E,4E,7E- trienoate + H2O <=> 2-(4'-Chlorophenyl)-3,3-dichloropropenoate + 2-Hydroxy-3-chloropenta-2,4-dienoate + H+ in the c0pr. rxn06905 (EC 3.7.1.-), encoded by fig|6666666.670881.peg.1149.

glucose and glucose-1-phosphate degradation
- H2O + Glucose-1-phosphate => Phosphate + D-Glucose in the c0pr. D-Glucose-1-phosphate phosphohydrolase (EC 3.1.3.10), encoded by fig|6666666.670881.peg.2917.

Phenylpropanoid biosynthesis
- beta-D-Glucosyl-2-coumarinate + H2O <=> 2-Coumarinate + D-Glucose in the c0pr. beta-D-Glucosyl-2-coumarinate glucohydrolase (EC 3.2.1.21), encoded by fig|6666666.670881.peg.1229.

superpathway of phospholipid biosynthesis II (plants)
- N-Methylethanolamine phosphate + CTP <=> CDP-N-methylethanolamine + PPi in the c0pr. CTP:N-methylethanolamine-phosphate cytidylyltransferase (EC 2.7.7.57), encoded by fig|6666666.670881.peg.2043.

Dioxin degradation
- 2-Hydroxy-6-oxo-(2'-aminophenyl)-hexa-2,4-dienoate + H2O <=> H+ + Anthranilate + Oxopent-4-enoate in the c0pr. 2-Hydroxy-6-oxo-(2'-aminophenyl)-hexa-2,4-dienoate benzoylhydrolase (EC 3.7.1.-, 3.7.1.13), encoded by fig|6666666.670881.peg.1149.

Xylene degradation
- 2-Hydroxy-6-oxo-7-methylocta-2,4-dienoate + H2O <=> Isobutyrate + H+ + Oxopent-4-enoate in the c0pr. 2-Hydroxy-6-oxo-7-methylocta-2,4-dienoate acylhydrolase (EC 3.7.1.-), encoded by fig|6666666.670881.peg.1149.
- Acetate + H+ + Oxopent-4-enoate <=> 2-Hydroxy-6-oxo-hept-2,4-dienoate + H2O in the c0pr. 2-hydroxymuconic semi-aldehyde (m-xylene) (EC 3.7.1.-), encoded by fig|6666666.670881.peg.1149.

aerobic respiration I (cytochrome c)
- Fumarate + Ubiquinol-8 => Succinate + Ubiquinone-8 in the c0pr. fumarate reductase complex ie FRD involved in anaerobic respiration repressed in aerobic respiration (EC 1.3.5.1, 1.3.99.1), encoded by fig|6666666.670881.peg.2548 or (fig|6666666.670881.peg.2548 and fig|6666666.670881.peg.2547).

Fatty acid elongation
- H2O + Palmitoyl-CoA <=> CoA + H+ + Palmitate in the c0pr. Palmitoyl-CoA hydrolase (EC 3.1.2.2, 3.1.2.22), encoded by fig|6666666.670881.peg.667.

Zeatin biosynthesis
- ATP + DMAPP <=> Isopentenyl-ATP + PPi + H+ in the c0pr. 2-Isopentenyl-diphosphate:ATP delta2-isopentenyltransferase (EC 2.5.1.-, 2.5.1.112), encoded by fig|6666666.670881.peg.2373.
- ADP + DMAPP <=> Isopentenyl-ADP + PPi + H+ in the c0pr. 2-Isopentenyl-diphosphate:ADP delta2-isopentenyltransferase (EC 2.5.1.-, 2.5.1.112), encoded by fig|6666666.670881.peg.2373.

long-chain fatty acid activation
- ATP + CoA + ocdca => PPi + AMP + H+ + strcoa in the c0pr. acyl coenzyme A ligase (EC 6.2.1.3), encoded by fig|6666666.670881.peg.481 or fig|6666666.670881.peg.1372 or fig|6666666.670881.peg.2608 or fig|6666666.670881.peg.1371.
- Myristic acid + ATP + CoA => PPi + AMP + H+ + Myristoyl-CoA in the c0pr. acyl coenzyme A ligase (EC 6.2.1.3), encoded by fig|6666666.670881.peg.2608 or fig|6666666.670881.peg.1371 or fig|6666666.670881.peg.1372 or fig|6666666.670881.peg.481.

Carbon fixation pathways in prokaryotes
- Fumarate + FADH2 => FAD + Succinate + H+ in the c0pr. Succinate:(acceptor) oxidoreductase (EC 1.3.99.1), encoded by fig|6666666.670881.peg.2548 and unknown gene and fig|6666666.670881.peg.2547.

superpathway of phospholipid biosynthesis I (bacteria)
- Glycerol-3-phosphate + strcoa => 1-octadecanoyl-sn-glycerol 3-phosphate + CoA in the c0pr. acyl CoA sn glycerol 3 phosphate 1 O acyltransferase (EC 2.3.1.15), encoded by unknown gene.

Lipid A-core biosynthesis (E. coli K-12)
- 3 H+ + kdo2-lipid a + ADP-L-glycero-D-manno-heptose => heptosyl-kdo2-lipidA + ADP in the c0pr. heptosyltransferase I (LPS core synthesis) (EC 2.4.-.-), encoded by unknown gene.
- heptosyl-kdo2-lipidA + ADP-L-glycero-D-manno-heptose => heptosyl-heptosyl-kdo2-lipidA + ADP in the c0pr. heptosyltransferase II (LPS core synthesis) (EC 2.-.-.-), encoded by unknown gene.

L-lysine biosynthesis I
- L-Aspartate4-semialdehyde + Pyruvate => Dihydrodipicolinate + 2 H2O + H+ in the c0pr. L Aspartate 4 semialdehyde hydro lyase adding pyruvate and cyclizing (EC 4.2.1.52), encoded by unknown gene.

Butirosin and neomycin biosynthesis
- NADH + FMN + H+ => NAD + FMNH2 in the c0pr. FMNH2:NAD+ oxidoreductase (EC 1.5.1.-, 1.5.1.29, 1.5.1.39), no gene assigned.

aminopropanol phosphate biosynthesis II
- L-2-Amino-acetoacetate + H+ => CO2 + Aminoacetone in the c0pr. L-2-amino-3-oxobutanoate decarboxylation (spontaneous), no gene assigned.